AGORA2 Enterococcus faecalis B2202: Inositol phosphate metabolism
Organism: Enterococcus faecalis B2202
3 reactions and 1 gene.

1. Myo-Inositol 1-Phosphatase (MI1PP), EC 3.1.3.25
   H2O + 1D-myo-inositol 1-phosphate(2-) → myo-inositol + phosphate  (cytosol)
   Genes: SOA_RS16475

2. Myo-Inositol 3-Phosphatase (MI3PP), EC 3.1.3.25
   H2O + 1D-myo-inositol 3-phosphate(2-) → myo-inositol + phosphate  (cytosol)
   Genes: SOA_RS16475

3. Myo-Inositol 4-Phosphatase (MI4PP), EC 3.1.3.25
   H2O + 1D-myo-inositol 4-phosphate(2-) → myo-inositol + phosphate  (cytosol)
   Genes: SOA_RS16475